Fatty acid synthesis in Bacillus subtilis subsp. subtilis str. 168
Subsystem of mol1_transposed_filled_constrained (YahyaFarooqi/AntiGEM), a genome-scale metabolic model of Bacillus subtilis subsp. subtilis str. 168. It holds 7 reactions and 9 genes.
The model file names no subsystems; reactions are grouped by the subsystem or pathway that their identifiers have in BiGG, VMH, KEGG or MetaCyc, so a group may be only a fragment of its pathway.

1. B-ketoacyl synthetase (Iso-C14:0), EC 2.3.1.41
   14 H+ + Isobutyryl-CoA + 5 Malonyl CoA + 10 Nicotinamide adenine dinucleotide phosphate - reduced -> 5 CO2 + 6 Coenzyme A + Fatty acid (Iso-C14:0) + 4 H2O + 10 Nicotinamide adenine dinucleotide phosphate  (cytosol)
   Genes: (fabD and fabF and fabG and fabHA and fabI and ycsD) or (fabD and fabF and fabG and fabHB and fabL and fabZ)
   MetaNetX MNXR100907

2. B-ketoacyl synthetase (octadecanoate), EC 2.3.1.41
   Acetyl-CoA + 23 H+ + 8 Malonyl CoA + 16 Nicotinamide adenine dinucleotide phosphate - reduced -> 8 CO2 + 9 Coenzyme A + 7 H2O + 16 Nicotinamide adenine dinucleotide phosphate + Octadecanoate (n-C18:0)  (cytosol)
   Genes: (fabD and fabF and fabG and fabHA and fabI and ycsD) or (fabD and fabF and fabG and fabHB and fabL and fabZ)
   MetaNetX MNXR100911

3. B-ketoacyl synthetase (Iso-C15:0), EC 2.3.1.41
   14 H+ + Isovaleryl-CoA + 5 Malonyl CoA + 10 Nicotinamide adenine dinucleotide phosphate - reduced -> 5 CO2 + 6 Coenzyme A + Fatty acid (Iso-C15:0) + 4 H2O + 10 Nicotinamide adenine dinucleotide phosphate  (cytosol)
   Genes: (fabD and fabF and fabG and fabHB and fabL and fabZ) or (fabD and fabF and fabG and fabHA and fabI and ycsD)
   MetaNetX MNXR100919

4. B-ketoacyl synthetase (Anteiso-C15:0), EC 2.3.1.41
   2-Methylbutanoyl-CoA + 14 H+ + 5 Malonyl CoA + 10 Nicotinamide adenine dinucleotide phosphate - reduced -> 5 CO2 + 6 Coenzyme A + Fatty acid (Anteiso-C15:0) + 4 H2O + 10 Nicotinamide adenine dinucleotide phosphate  (cytosol)
   Genes: (fabD and fabF and fabG and fabHA and fabI and ycsD) or (fabD and fabF and fabG and fabHB and fabL and fabZ)
   MetaNetX MNXR100920

5. B-ketoacyl synthetase (Iso-C16:0), EC 2.3.1.41
   17 H+ + Isobutyryl-CoA + 6 Malonyl CoA + 12 Nicotinamide adenine dinucleotide phosphate - reduced -> 6 CO2 + 7 Coenzyme A + Fatty acid (iso-C16:0) + 5 H2O + 12 Nicotinamide adenine dinucleotide phosphate  (cytosol)
   Genes: (fabD and fabF and fabG and fabHA and fabI and ycsD) or (fabD and fabF and fabG and fabHB and fabL and fabZ)
   MetaNetX MNXR100922

6. B-ketoacyl synthetase (Iso-C17:0), EC 2.3.1.41
   17 H+ + Isovaleryl-CoA + 6 Malonyl CoA + 12 Nicotinamide adenine dinucleotide phosphate - reduced -> 6 CO2 + 7 Coenzyme A + Fatty acid (Iso-C17:0) + 5 H2O + 12 Nicotinamide adenine dinucleotide phosphate  (cytosol)
   Genes: (fabD and fabF and fabG and fabHA and fabI and ycsD) or (fabD and fabF and fabG and fabHB and fabL and fabZ)
   MetaNetX MNXR100909

7. B-ketoacyl synthetase (Anteiso-C17:0), EC 2.3.1.41
   2-Methylbutanoyl-CoA + 17 H+ + 6 Malonyl CoA + 12 Nicotinamide adenine dinucleotide phosphate - reduced -> 6 CO2 + 7 Coenzyme A + Fatty acid (Anteiso-C17:0) + 5 H2O + 12 Nicotinamide adenine dinucleotide phosphate  (cytosol)
   Genes: (fabD and fabF and fabG and fabI and ycsD) or (fabD and fabF and fabG and fabHB and fabL and fabZ)
   MetaNetX MNXR100910

Genes: fabD, fabF, fabG, fabHA, fabI, ycsD, fabHB, fabL, fabZ